2-acylglycerol O-acyltransferase 2 (gene MOGAT2, UniProt Q3SYC2, HMDBP03089, locus 11q13.5); also called Acyl-CoA:monoacylglycerol acyltransferase 2, Diacylglycerol O-acyltransferase candidate 5, Diacylglycerol acyltransferase 2-like protein 5, MGAT2, Monoacylglycerol O-acyltransferase 2, hDC5, hMGAT2 (part 29 of 49)

Organism: Homo sapiens

Associated metabolites:
TG(18:4(6Z,9Z,12Z,15Z)/20:1(11Z)/18:4(6Z,9Z,12Z,15Z)); TG(18:4(6Z,9Z,12Z,15Z)/20:1(11Z)/20:4(8Z,11Z,14Z,17Z)); TG(18:4(6Z,9Z,12Z,15Z)/20:1(11Z)/20:5(5Z,8Z,11Z,14Z,17Z)); TG(18:4(6Z,9Z,12Z,15Z)/20:1(11Z)/22:5(7Z,10Z,13Z,16Z,19Z)); TG(18:4(6Z,9Z,12Z,15Z)/20:1(11Z)/22:6(4Z,7Z,10Z,13Z,16Z,19Z)); TG(18:4(6Z,9Z,12Z,15Z)/20:1(11Z)/O-18:0); TG(18:4(6Z,9Z,12Z,15Z)/20:3(5Z,8Z,11Z)/18:4(6Z,9Z,12Z,15Z)); TG(18:4(6Z,9Z,12Z,15Z)/20:3(5Z,8Z,11Z)/20:4(8Z,11Z,14Z,17Z)); TG(18:4(6Z,9Z,12Z,15Z)/20:3(5Z,8Z,11Z)/20:5(5Z,8Z,11Z,14Z,17Z)); TG(18:4(6Z,9Z,12Z,15Z)/20:3(5Z,8Z,11Z)/22:5(7Z,10Z,13Z,16Z,19Z)); TG(18:4(6Z,9Z,12Z,15Z)/20:3(5Z,8Z,11Z)/22:6(4Z,7Z,10Z,13Z,16Z,19Z)); TG(18:4(6Z,9Z,12Z,15Z)/20:3(5Z,8Z,11Z)/O-18:0); TG(18:4(6Z,9Z,12Z,15Z)/22:1(13Z)/18:4(6Z,9Z,12Z,15Z)); TG(18:4(6Z,9Z,12Z,15Z)/22:1(13Z)/20:4(8Z,11Z,14Z,17Z)); TG(18:4(6Z,9Z,12Z,15Z)/22:1(13Z)/20:5(5Z,8Z,11Z,14Z,17Z)); TG(18:4(6Z,9Z,12Z,15Z)/22:1(13Z)/22:5(7Z,10Z,13Z,16Z,19Z)); TG(18:4(6Z,9Z,12Z,15Z)/22:1(13Z)/22:6(4Z,7Z,10Z,13Z,16Z,19Z)); TG(18:4(6Z,9Z,12Z,15Z)/22:1(13Z)/O-18:0); TG(18:4(6Z,9Z,12Z,15Z)/24:1(15Z)/18:4(6Z,9Z,12Z,15Z)); TG(18:4(6Z,9Z,12Z,15Z)/24:1(15Z)/20:4(8Z,11Z,14Z,17Z)); TG(18:4(6Z,9Z,12Z,15Z)/24:1(15Z)/20:5(5Z,8Z,11Z,14Z,17Z)); TG(18:4(6Z,9Z,12Z,15Z)/24:1(15Z)/22:5(7Z,10Z,13Z,16Z,19Z)); TG(18:4(6Z,9Z,12Z,15Z)/24:1(15Z)/22:6(4Z,7Z,10Z,13Z,16Z,19Z)); TG(18:4(6Z,9Z,12Z,15Z)/24:1(15Z)/O-18:0); TG(18:4(6Z,9Z,12Z,15Z)/18:2(9Z,12Z)/18:4(6Z,9Z,12Z,15Z)); TG(18:4(6Z,9Z,12Z,15Z)/18:2(9Z,12Z)/20:4(8Z,11Z,14Z,17Z)); TG(18:4(6Z,9Z,12Z,15Z)/18:2(9Z,12Z)/20:5(5Z,8Z,11Z,14Z,17Z)); TG(18:4(6Z,9Z,12Z,15Z)/18:2(9Z,12Z)/22:5(7Z,10Z,13Z,16Z,19Z)); TG(18:4(6Z,9Z,12Z,15Z)/18:2(9Z,12Z)/22:6(4Z,7Z,10Z,13Z,16Z,19Z)); TG(18:4(6Z,9Z,12Z,15Z)/18:2(9Z,12Z)/O-18:0); TG(18:4(6Z,9Z,12Z,15Z)/18:3(6Z,9Z,12Z)/18:4(6Z,9Z,12Z,15Z)); TG(18:4(6Z,9Z,12Z,15Z)/18:3(6Z,9Z,12Z)/20:4(8Z,11Z,14Z,17Z)); TG(18:4(6Z,9Z,12Z,15Z)/18:3(6Z,9Z,12Z)/20:5(5Z,8Z,11Z,14Z,17Z)); TG(18:4(6Z,9Z,12Z,15Z)/18:3(6Z,9Z,12Z)/22:5(7Z,10Z,13Z,16Z,19Z)); TG(18:4(6Z,9Z,12Z,15Z)/18:3(6Z,9Z,12Z)/22:6(4Z,7Z,10Z,13Z,16Z,19Z)); TG(18:4(6Z,9Z,12Z,15Z)/18:3(6Z,9Z,12Z)/O-18:0); TG(18:4(6Z,9Z,12Z,15Z)/20:2n6/18:4(6Z,9Z,12Z,15Z)); TG(18:4(6Z,9Z,12Z,15Z)/20:2n6/20:4(8Z,11Z,14Z,17Z)); TG(18:4(6Z,9Z,12Z,15Z)/20:2n6/20:5(5Z,8Z,11Z,14Z,17Z)); TG(18:4(6Z,9Z,12Z,15Z)/20:2n6/22:5(7Z,10Z,13Z,16Z,19Z)); TG(18:4(6Z,9Z,12Z,15Z)/20:2n6/22:6(4Z,7Z,10Z,13Z,16Z,19Z)); TG(18:4(6Z,9Z,12Z,15Z)/20:2n6/O-18:0); TG(18:4(6Z,9Z,12Z,15Z)/20:3n6/18:4(6Z,9Z,12Z,15Z)); TG(18:4(6Z,9Z,12Z,15Z)/20:3n6/20:4(8Z,11Z,14Z,17Z)); TG(18:4(6Z,9Z,12Z,15Z)/20:3n6/20:5(5Z,8Z,11Z,14Z,17Z)); TG(18:4(6Z,9Z,12Z,15Z)/20:3n6/22:5(7Z,10Z,13Z,16Z,19Z)); TG(18:4(6Z,9Z,12Z,15Z)/20:3n6/22:6(4Z,7Z,10Z,13Z,16Z,19Z)); TG(18:4(6Z,9Z,12Z,15Z)/20:3n6/O-18:0); TG(18:4(6Z,9Z,12Z,15Z)/20:4(5Z,8Z,11Z,14Z)/18:4(6Z,9Z,12Z,15Z)); TG(18:4(6Z,9Z,12Z,15Z)/20:4(5Z,8Z,11Z,14Z)/20:4(8Z,11Z,14Z,17Z)); TG(18:4(6Z,9Z,12Z,15Z)/20:4(5Z,8Z,11Z,14Z)/20:5(5Z,8Z,11Z,14Z,17Z)); TG(18:4(6Z,9Z,12Z,15Z)/20:4(5Z,8Z,11Z,14Z)/22:5(7Z,10Z,13Z,16Z,19Z)); TG(18:4(6Z,9Z,12Z,15Z)/20:4(5Z,8Z,11Z,14Z)/22:6(4Z,7Z,10Z,13Z,16Z,19Z)); TG(18:4(6Z,9Z,12Z,15Z)/20:4(5Z,8Z,11Z,14Z)/O-18:0); TG(18:4(6Z,9Z,12Z,15Z)/22:2(13Z,16Z)/18:4(6Z,9Z,12Z,15Z)); TG(18:4(6Z,9Z,12Z,15Z)/22:2(13Z,16Z)/20:4(8Z,11Z,14Z,17Z)); TG(18:4(6Z,9Z,12Z,15Z)/22:2(13Z,16Z)/20:5(5Z,8Z,11Z,14Z,17Z)); TG(18:4(6Z,9Z,12Z,15Z)/22:2(13Z,16Z)/22:5(7Z,10Z,13Z,16Z,19Z)); TG(18:4(6Z,9Z,12Z,15Z)/22:2(13Z,16Z)/22:6(4Z,7Z,10Z,13Z,16Z,19Z)); TG(18:4(6Z,9Z,12Z,15Z)/22:2(13Z,16Z)/O-18:0); TG(18:4(6Z,9Z,12Z,15Z)/22:4(7Z,10Z,13Z,16Z)/18:4(6Z,9Z,12Z,15Z)); TG(18:4(6Z,9Z,12Z,15Z)/22:4(7Z,10Z,13Z,16Z)/20:4(8Z,11Z,14Z,17Z)); TG(18:4(6Z,9Z,12Z,15Z)/22:4(7Z,10Z,13Z,16Z)/20:5(5Z,8Z,11Z,14Z,17Z)); TG(18:4(6Z,9Z,12Z,15Z)/22:4(7Z,10Z,13Z,16Z)/22:5(7Z,10Z,13Z,16Z,19Z)); TG(18:4(6Z,9Z,12Z,15Z)/22:4(7Z,10Z,13Z,16Z)/22:6(4Z,7Z,10Z,13Z,16Z,19Z)); TG(18:4(6Z,9Z,12Z,15Z)/22:4(7Z,10Z,13Z,16Z)/O-18:0); TG(18:4(6Z,9Z,12Z,15Z)/22:5(4Z,7Z,10Z,13Z,16Z)/18:4(6Z,9Z,12Z,15Z)); TG(18:4(6Z,9Z,12Z,15Z)/22:5(4Z,7Z,10Z,13Z,16Z)/20:4(8Z,11Z,14Z,17Z)); TG(18:4(6Z,9Z,12Z,15Z)/22:5(4Z,7Z,10Z,13Z,16Z)/20:5(5Z,8Z,11Z,14Z,17Z)); TG(18:4(6Z,9Z,12Z,15Z)/22:5(4Z,7Z,10Z,13Z,16Z)/22:5(7Z,10Z,13Z,16Z,19Z)); TG(18:4(6Z,9Z,12Z,15Z)/22:5(4Z,7Z,10Z,13Z,16Z)/22:6(4Z,7Z,10Z,13Z,16Z,19Z)); TG(18:4(6Z,9Z,12Z,15Z)/22:5(4Z,7Z,10Z,13Z,16Z)/O-18:0); TG(18:4(6Z,9Z,12Z,15Z)/18:3(9Z,12Z,15Z)/18:4(6Z,9Z,12Z,15Z)); TG(18:4(6Z,9Z,12Z,15Z)/18:3(9Z,12Z,15Z)/20:4(8Z,11Z,14Z,17Z)); TG(18:4(6Z,9Z,12Z,15Z)/18:3(9Z,12Z,15Z)/20:5(5Z,8Z,11Z,14Z,17Z)); TG(18:4(6Z,9Z,12Z,15Z)/18:3(9Z,12Z,15Z)/22:5(7Z,10Z,13Z,16Z,19Z)); TG(18:4(6Z,9Z,12Z,15Z)/18:3(9Z,12Z,15Z)/22:6(4Z,7Z,10Z,13Z,16Z,19Z)); TG(18:4(6Z,9Z,12Z,15Z)/18:3(9Z,12Z,15Z)/O-18:0); TG(18:4(6Z,9Z,12Z,15Z)/18:4(6Z,9Z,12Z,15Z)/18:4(6Z,9Z,12Z,15Z)); TG(18:4(6Z,9Z,12Z,15Z)/18:4(6Z,9Z,12Z,15Z)/20:4(8Z,11Z,14Z,17Z)); TG(18:4(6Z,9Z,12Z,15Z)/18:4(6Z,9Z,12Z,15Z)/20:5(5Z,8Z,11Z,14Z,17Z)); TG(18:4(6Z,9Z,12Z,15Z)/18:4(6Z,9Z,12Z,15Z)/22:5(7Z,10Z,13Z,16Z,19Z)); TG(18:4(6Z,9Z,12Z,15Z)/18:4(6Z,9Z,12Z,15Z)/22:6(4Z,7Z,10Z,13Z,16Z,19Z)); TG(18:4(6Z,9Z,12Z,15Z)/18:4(6Z,9Z,12Z,15Z)/O-18:0); TG(18:4(6Z,9Z,12Z,15Z)/20:4(8Z,11Z,14Z,17Z)/18:4(6Z,9Z,12Z,15Z)); TG(18:4(6Z,9Z,12Z,15Z)/20:4(8Z,11Z,14Z,17Z)/20:4(8Z,11Z,14Z,17Z)); TG(18:4(6Z,9Z,12Z,15Z)/20:4(8Z,11Z,14Z,17Z)/20:5(5Z,8Z,11Z,14Z,17Z)); TG(18:4(6Z,9Z,12Z,15Z)/20:4(8Z,11Z,14Z,17Z)/22:5(7Z,10Z,13Z,16Z,19Z)); TG(18:4(6Z,9Z,12Z,15Z)/20:4(8Z,11Z,14Z,17Z)/22:6(4Z,7Z,10Z,13Z,16Z,19Z)); TG(18:4(6Z,9Z,12Z,15Z)/20:4(8Z,11Z,14Z,17Z)/O-18:0); TG(18:4(6Z,9Z,12Z,15Z)/20:5(5Z,8Z,11Z,14Z,17Z)/18:4(6Z,9Z,12Z,15Z)); TG(18:4(6Z,9Z,12Z,15Z)/20:5(5Z,8Z,11Z,14Z,17Z)/20:4(8Z,11Z,14Z,17Z)); TG(18:4(6Z,9Z,12Z,15Z)/20:5(5Z,8Z,11Z,14Z,17Z)/20:5(5Z,8Z,11Z,14Z,17Z)); TG(18:4(6Z,9Z,12Z,15Z)/20:5(5Z,8Z,11Z,14Z,17Z)/22:5(7Z,10Z,13Z,16Z,19Z)); TG(18:4(6Z,9Z,12Z,15Z)/20:5(5Z,8Z,11Z,14Z,17Z)/22:6(4Z,7Z,10Z,13Z,16Z,19Z)); TG(18:4(6Z,9Z,12Z,15Z)/20:5(5Z,8Z,11Z,14Z,17Z)/O-18:0); TG(18:4(6Z,9Z,12Z,15Z)/22:5(7Z,10Z,13Z,16Z,19Z)/18:4(6Z,9Z,12Z,15Z)); TG(18:4(6Z,9Z,12Z,15Z)/22:5(7Z,10Z,13Z,16Z,19Z)/20:4(8Z,11Z,14Z,17Z)); TG(18:4(6Z,9Z,12Z,15Z)/22:5(7Z,10Z,13Z,16Z,19Z)/20:5(5Z,8Z,11Z,14Z,17Z)); TG(18:4(6Z,9Z,12Z,15Z)/22:5(7Z,10Z,13Z,16Z,19Z)/22:5(7Z,10Z,13Z,16Z,19Z)); TG(18:4(6Z,9Z,12Z,15Z)/22:5(7Z,10Z,13Z,16Z,19Z)/22:6(4Z,7Z,10Z,13Z,16Z,19Z)); TG(18:4(6Z,9Z,12Z,15Z)/22:5(7Z,10Z,13Z,16Z,19Z)/O-18:0); TG(18:4(6Z,9Z,12Z,15Z)/22:6(4Z,7Z,10Z,13Z,16Z,19Z)/18:4(6Z,9Z,12Z,15Z)); TG(18:4(6Z,9Z,12Z,15Z)/22:6(4Z,7Z,10Z,13Z,16Z,19Z)/20:4(8Z,11Z,14Z,17Z)); TG(18:4(6Z,9Z,12Z,15Z)/22:6(4Z,7Z,10Z,13Z,16Z,19Z)/20:5(5Z,8Z,11Z,14Z,17Z)); TG(18:4(6Z,9Z,12Z,15Z)/22:6(4Z,7Z,10Z,13Z,16Z,19Z)/22:5(7Z,10Z,13Z,16Z,19Z)); TG(18:4(6Z,9Z,12Z,15Z)/22:6(4Z,7Z,10Z,13Z,16Z,19Z)/22:6(4Z,7Z,10Z,13Z,16Z,19Z)); TG(18:4(6Z,9Z,12Z,15Z)/22:6(4Z,7Z,10Z,13Z,16Z,19Z)/O-18:0); TG(18:4(6Z,9Z,12Z,15Z)/O-18:0/18:4(6Z,9Z,12Z,15Z)); TG(18:4(6Z,9Z,12Z,15Z)/O-18:0/20:4(8Z,11Z,14Z,17Z)); TG(18:4(6Z,9Z,12Z,15Z)/O-18:0/20:5(5Z,8Z,11Z,14Z,17Z)); TG(18:4(6Z,9Z,12Z,15Z)/O-18:0/22:5(7Z,10Z,13Z,16Z,19Z)); TG(18:4(6Z,9Z,12Z,15Z)/O-18:0/22:6(4Z,7Z,10Z,13Z,16Z,19Z)); TG(20:4(8Z,11Z,14Z,17Z)/14:0/20:4(8Z,11Z,14Z,17Z)); TG(20:4(8Z,11Z,14Z,17Z)/14:0/20:5(5Z,8Z,11Z,14Z,17Z)); TG(20:4(8Z,11Z,14Z,17Z)/14:0/22:5(7Z,10Z,13Z,16Z,19Z)); TG(20:4(8Z,11Z,14Z,17Z)/14:0/22:6(4Z,7Z,10Z,13Z,16Z,19Z)); TG(20:4(8Z,11Z,14Z,17Z)/14:0/O-18:0); TG(20:4(8Z,11Z,14Z,17Z)/15:0/20:4(8Z,11Z,14Z,17Z)); TG(20:4(8Z,11Z,14Z,17Z)/15:0/20:5(5Z,8Z,11Z,14Z,17Z)); TG(20:4(8Z,11Z,14Z,17Z)/15:0/22:5(7Z,10Z,13Z,16Z,19Z)); TG(20:4(8Z,11Z,14Z,17Z)/15:0/22:6(4Z,7Z,10Z,13Z,16Z,19Z)); TG(20:4(8Z,11Z,14Z,17Z)/15:0/O-18:0); TG(20:4(8Z,11Z,14Z,17Z)/16:0/20:4(8Z,11Z,14Z,17Z)); TG(20:4(8Z,11Z,14Z,17Z)/16:0/20:5(5Z,8Z,11Z,14Z,17Z)); TG(20:4(8Z,11Z,14Z,17Z)/16:0/22:5(7Z,10Z,13Z,16Z,19Z)); TG(20:4(8Z,11Z,14Z,17Z)/16:0/22:6(4Z,7Z,10Z,13Z,16Z,19Z)); TG(20:4(8Z,11Z,14Z,17Z)/16:0/O-18:0); TG(20:4(8Z,11Z,14Z,17Z)/18:0/20:4(8Z,11Z,14Z,17Z)); TG(20:4(8Z,11Z,14Z,17Z)/18:0/20:5(5Z,8Z,11Z,14Z,17Z)); TG(20:4(8Z,11Z,14Z,17Z)/18:0/22:5(7Z,10Z,13Z,16Z,19Z)); TG(20:4(8Z,11Z,14Z,17Z)/18:0/22:6(4Z,7Z,10Z,13Z,16Z,19Z)); TG(20:4(8Z,11Z,14Z,17Z)/18:0/O-18:0); TG(20:4(8Z,11Z,14Z,17Z)/20:0/20:4(8Z,11Z,14Z,17Z)); TG(20:4(8Z,11Z,14Z,17Z)/20:0/20:5(5Z,8Z,11Z,14Z,17Z)); TG(20:4(8Z,11Z,14Z,17Z)/20:0/22:5(7Z,10Z,13Z,16Z,19Z)); TG(20:4(8Z,11Z,14Z,17Z)/20:0/22:6(4Z,7Z,10Z,13Z,16Z,19Z)); TG(20:4(8Z,11Z,14Z,17Z)/20:0/O-18:0); TG(20:4(8Z,11Z,14Z,17Z)/22:0/20:4(8Z,11Z,14Z,17Z)); TG(20:4(8Z,11Z,14Z,17Z)/22:0/20:5(5Z,8Z,11Z,14Z,17Z)); TG(20:4(8Z,11Z,14Z,17Z)/22:0/22:5(7Z,10Z,13Z,16Z,19Z)); TG(20:4(8Z,11Z,14Z,17Z)/22:0/22:6(4Z,7Z,10Z,13Z,16Z,19Z)); TG(20:4(8Z,11Z,14Z,17Z)/22:0/O-18:0); TG(20:4(8Z,11Z,14Z,17Z)/24:0/20:4(8Z,11Z,14Z,17Z)); TG(20:4(8Z,11Z,14Z,17Z)/24:0/20:5(5Z,8Z,11Z,14Z,17Z)); TG(20:4(8Z,11Z,14Z,17Z)/24:0/22:5(7Z,10Z,13Z,16Z,19Z)); TG(20:4(8Z,11Z,14Z,17Z)/24:0/22:6(4Z,7Z,10Z,13Z,16Z,19Z)); TG(20:4(8Z,11Z,14Z,17Z)/24:0/O-18:0); TG(20:4(8Z,11Z,14Z,17Z)/14:1(9Z)/20:4(8Z,11Z,14Z,17Z)); TG(20:4(8Z,11Z,14Z,17Z)/14:1(9Z)/20:5(5Z,8Z,11Z,14Z,17Z)); TG(20:4(8Z,11Z,14Z,17Z)/14:1(9Z)/22:5(7Z,10Z,13Z,16Z,19Z)); TG(20:4(8Z,11Z,14Z,17Z)/14:1(9Z)/22:6(4Z,7Z,10Z,13Z,16Z,19Z)); TG(20:4(8Z,11Z,14Z,17Z)/14:1(9Z)/O-18:0); TG(20:4(8Z,11Z,14Z,17Z)/16:1(9Z)/20:4(8Z,11Z,14Z,17Z)); TG(20:4(8Z,11Z,14Z,17Z)/16:1(9Z)/20:5(5Z,8Z,11Z,14Z,17Z)); TG(20:4(8Z,11Z,14Z,17Z)/16:1(9Z)/22:5(7Z,10Z,13Z,16Z,19Z)); TG(20:4(8Z,11Z,14Z,17Z)/16:1(9Z)/22:6(4Z,7Z,10Z,13Z,16Z,19Z)); TG(20:4(8Z,11Z,14Z,17Z)/16:1(9Z)/O-18:0); TG(20:4(8Z,11Z,14Z,17Z)/18:1(11Z)/20:4(8Z,11Z,14Z,17Z)); TG(20:4(8Z,11Z,14Z,17Z)/18:1(11Z)/20:5(5Z,8Z,11Z,14Z,17Z)); TG(20:4(8Z,11Z,14Z,17Z)/18:1(11Z)/22:5(7Z,10Z,13Z,16Z,19Z)); TG(20:4(8Z,11Z,14Z,17Z)/18:1(11Z)/22:6(4Z,7Z,10Z,13Z,16Z,19Z)); TG(20:4(8Z,11Z,14Z,17Z)/18:1(11Z)/O-18:0); TG(20:4(8Z,11Z,14Z,17Z)/18:1(9Z)/20:4(8Z,11Z,14Z,17Z)); TG(20:4(8Z,11Z,14Z,17Z)/18:1(9Z)/20:5(5Z,8Z,11Z,14Z,17Z)); TG(20:4(8Z,11Z,14Z,17Z)/18:1(9Z)/22:5(7Z,10Z,13Z,16Z,19Z)); TG(20:4(8Z,11Z,14Z,17Z)/18:1(9Z)/22:6(4Z,7Z,10Z,13Z,16Z,19Z)); TG(20:4(8Z,11Z,14Z,17Z)/18:1(9Z)/O-18:0); TG(20:4(8Z,11Z,14Z,17Z)/20:1(11Z)/20:4(8Z,11Z,14Z,17Z)); TG(20:4(8Z,11Z,14Z,17Z)/20:1(11Z)/20:5(5Z,8Z,11Z,14Z,17Z)); TG(20:4(8Z,11Z,14Z,17Z)/20:1(11Z)/22:5(7Z,10Z,13Z,16Z,19Z)); TG(20:4(8Z,11Z,14Z,17Z)/20:1(11Z)/22:6(4Z,7Z,10Z,13Z,16Z,19Z)); TG(20:4(8Z,11Z,14Z,17Z)/20:1(11Z)/O-18:0); TG(20:4(8Z,11Z,14Z,17Z)/20:3(5Z,8Z,11Z)/20:4(8Z,11Z,14Z,17Z)); TG(20:4(8Z,11Z,14Z,17Z)/20:3(5Z,8Z,11Z)/20:5(5Z,8Z,11Z,14Z,17Z)); TG(20:4(8Z,11Z,14Z,17Z)/20:3(5Z,8Z,11Z)/22:5(7Z,10Z,13Z,16Z,19Z)); TG(20:4(8Z,11Z,14Z,17Z)/20:3(5Z,8Z,11Z)/22:6(4Z,7Z,10Z,13Z,16Z,19Z)); TG(20:4(8Z,11Z,14Z,17Z)/20:3(5Z,8Z,11Z)/O-18:0); TG(20:4(8Z,11Z,14Z,17Z)/22:1(13Z)/20:4(8Z,11Z,14Z,17Z)); TG(20:4(8Z,11Z,14Z,17Z)/22:1(13Z)/20:5(5Z,8Z,11Z,14Z,17Z)); TG(20:4(8Z,11Z,14Z,17Z)/22:1(13Z)/22:5(7Z,10Z,13Z,16Z,19Z)); TG(20:4(8Z,11Z,14Z,17Z)/22:1(13Z)/22:6(4Z,7Z,10Z,13Z,16Z,19Z)); TG(20:4(8Z,11Z,14Z,17Z)/22:1(13Z)/O-18:0); TG(20:4(8Z,11Z,14Z,17Z)/24:1(15Z)/20:4(8Z,11Z,14Z,17Z)); TG(20:4(8Z,11Z,14Z,17Z)/24:1(15Z)/20:5(5Z,8Z,11Z,14Z,17Z)); TG(20:4(8Z,11Z,14Z,17Z)/24:1(15Z)/22:5(7Z,10Z,13Z,16Z,19Z)); TG(20:4(8Z,11Z,14Z,17Z)/24:1(15Z)/22:6(4Z,7Z,10Z,13Z,16Z,19Z)); TG(20:4(8Z,11Z,14Z,17Z)/24:1(15Z)/O-18:0); TG(20:4(8Z,11Z,14Z,17Z)/18:2(9Z,12Z)/20:4(8Z,11Z,14Z,17Z)); TG(20:4(8Z,11Z,14Z,17Z)/18:2(9Z,12Z)/20:5(5Z,8Z,11Z,14Z,17Z)); TG(20:4(8Z,11Z,14Z,17Z)/18:2(9Z,12Z)/22:5(7Z,10Z,13Z,16Z,19Z)); TG(20:4(8Z,11Z,14Z,17Z)/18:2(9Z,12Z)/22:6(4Z,7Z,10Z,13Z,16Z,19Z)); TG(20:4(8Z,11Z,14Z,17Z)/18:2(9Z,12Z)/O-18:0); TG(20:4(8Z,11Z,14Z,17Z)/18:3(6Z,9Z,12Z)/20:4(8Z,11Z,14Z,17Z)); TG(20:4(8Z,11Z,14Z,17Z)/18:3(6Z,9Z,12Z)/20:5(5Z,8Z,11Z,14Z,17Z)); TG(20:4(8Z,11Z,14Z,17Z)/18:3(6Z,9Z,12Z)/22:5(7Z,10Z,13Z,16Z,19Z)); TG(20:4(8Z,11Z,14Z,17Z)/18:3(6Z,9Z,12Z)/22:6(4Z,7Z,10Z,13Z,16Z,19Z)); TG(20:4(8Z,11Z,14Z,17Z)/18:3(6Z,9Z,12Z)/O-18:0); TG(20:4(8Z,11Z,14Z,17Z)/20:2n6/20:4(8Z,11Z,14Z,17Z)); TG(20:4(8Z,11Z,14Z,17Z)/20:2n6/20:5(5Z,8Z,11Z,14Z,17Z)); TG(20:4(8Z,11Z,14Z,17Z)/20:2n6/22:5(7Z,10Z,13Z,16Z,19Z)); TG(20:4(8Z,11Z,14Z,17Z)/20:2n6/22:6(4Z,7Z,10Z,13Z,16Z,19Z)); TG(20:4(8Z,11Z,14Z,17Z)/20:2n6/O-18:0); TG(20:4(8Z,11Z,14Z,17Z)/20:3n6/20:4(8Z,11Z,14Z,17Z)); TG(20:4(8Z,11Z,14Z,17Z)/20:3n6/20:5(5Z,8Z,11Z,14Z,17Z)); TG(20:4(8Z,11Z,14Z,17Z)/20:3n6/22:5(7Z,10Z,13Z,16Z,19Z)); TG(20:4(8Z,11Z,14Z,17Z)/20:3n6/22:6(4Z,7Z,10Z,13Z,16Z,19Z)); TG(20:4(8Z,11Z,14Z,17Z)/20:3n6/O-18:0); TG(20:4(8Z,11Z,14Z,17Z)/20:4(5Z,8Z,11Z,14Z)/20:4(8Z,11Z,14Z,17Z)); TG(20:4(8Z,11Z,14Z,17Z)/20:4(5Z,8Z,11Z,14Z)/20:5(5Z,8Z,11Z,14Z,17Z)); TG(20:4(8Z,11Z,14Z,17Z)/20:4(5Z,8Z,11Z,14Z)/22:5(7Z,10Z,13Z,16Z,19Z)); TG(20:4(8Z,11Z,14Z,17Z)/20:4(5Z,8Z,11Z,14Z)/22:6(4Z,7Z,10Z,13Z,16Z,19Z)); TG(20:4(8Z,11Z,14Z,17Z)/20:4(5Z,8Z,11Z,14Z)/O-18:0); TG(20:4(8Z,11Z,14Z,17Z)/22:2(13Z,16Z)/20:4(8Z,11Z,14Z,17Z)); TG(20:4(8Z,11Z,14Z,17Z)/22:2(13Z,16Z)/20:5(5Z,8Z,11Z,14Z,17Z)); TG(20:4(8Z,11Z,14Z,17Z)/22:2(13Z,16Z)/22:5(7Z,10Z,13Z,16Z,19Z)); TG(20:4(8Z,11Z,14Z,17Z)/22:2(13Z,16Z)/22:6(4Z,7Z,10Z,13Z,16Z,19Z)); TG(20:4(8Z,11Z,14Z,17Z)/22:2(13Z,16Z)/O-18:0); TG(20:4(8Z,11Z,14Z,17Z)/22:4(7Z,10Z,13Z,16Z)/20:4(8Z,11Z,14Z,17Z)); TG(20:4(8Z,11Z,14Z,17Z)/22:4(7Z,10Z,13Z,16Z)/20:5(5Z,8Z,11Z,14Z,17Z)); TG(20:4(8Z,11Z,14Z,17Z)/22:4(7Z,10Z,13Z,16Z)/22:5(7Z,10Z,13Z,16Z,19Z)); TG(20:4(8Z,11Z,14Z,17Z)/22:4(7Z,10Z,13Z,16Z)/22:6(4Z,7Z,10Z,13Z,16Z,19Z)); TG(20:4(8Z,11Z,14Z,17Z)/22:4(7Z,10Z,13Z,16Z)/O-18:0); TG(20:4(8Z,11Z,14Z,17Z)/22:5(4Z,7Z,10Z,13Z,16Z)/20:4(8Z,11Z,14Z,17Z)); TG(20:4(8Z,11Z,14Z,17Z)/22:5(4Z,7Z,10Z,13Z,16Z)/20:5(5Z,8Z,11Z,14Z,17Z)); TG(20:4(8Z,11Z,14Z,17Z)/22:5(4Z,7Z,10Z,13Z,16Z)/22:5(7Z,10Z,13Z,16Z,19Z)); TG(20:4(8Z,11Z,14Z,17Z)/22:5(4Z,7Z,10Z,13Z,16Z)/22:6(4Z,7Z,10Z,13Z,16Z,19Z)); TG(20:4(8Z,11Z,14Z,17Z)/22:5(4Z,7Z,10Z,13Z,16Z)/O-18:0); TG(20:4(8Z,11Z,14Z,17Z)/18:3(9Z,12Z,15Z)/20:4(8Z,11Z,14Z,17Z)); TG(20:4(8Z,11Z,14Z,17Z)/18:3(9Z,12Z,15Z)/20:5(5Z,8Z,11Z,14Z,17Z)); TG(20:4(8Z,11Z,14Z,17Z)/18:3(9Z,12Z,15Z)/22:5(7Z,10Z,13Z,16Z,19Z)); TG(20:4(8Z,11Z,14Z,17Z)/18:3(9Z,12Z,15Z)/22:6(4Z,7Z,10Z,13Z,16Z,19Z)); TG(20:4(8Z,11Z,14Z,17Z)/18:3(9Z,12Z,15Z)/O-18:0); TG(20:4(8Z,11Z,14Z,17Z)/18:4(6Z,9Z,12Z,15Z)/20:4(8Z,11Z,14Z,17Z)); TG(20:4(8Z,11Z,14Z,17Z)/18:4(6Z,9Z,12Z,15Z)/20:5(5Z,8Z,11Z,14Z,17Z)); TG(20:4(8Z,11Z,14Z,17Z)/18:4(6Z,9Z,12Z,15Z)/22:5(7Z,10Z,13Z,16Z,19Z)); TG(20:4(8Z,11Z,14Z,17Z)/18:4(6Z,9Z,12Z,15Z)/22:6(4Z,7Z,10Z,13Z,16Z,19Z)); TG(20:4(8Z,11Z,14Z,17Z)/18:4(6Z,9Z,12Z,15Z)/O-18:0); TG(20:4(8Z,11Z,14Z,17Z)/20:4(8Z,11Z,14Z,17Z)/20:4(8Z,11Z,14Z,17Z)); TG(20:4(8Z,11Z,14Z,17Z)/20:4(8Z,11Z,14Z,17Z)/20:5(5Z,8Z,11Z,14Z,17Z)); TG(20:4(8Z,11Z,14Z,17Z)/20:4(8Z,11Z,14Z,17Z)/22:5(7Z,10Z,13Z,16Z,19Z)); TG(20:4(8Z,11Z,14Z,17Z)/20:4(8Z,11Z,14Z,17Z)/22:6(4Z,7Z,10Z,13Z,16Z,19Z)); TG(20:4(8Z,11Z,14Z,17Z)/20:4(8Z,11Z,14Z,17Z)/O-18:0); TG(20:4(8Z,11Z,14Z,17Z)/20:5(5Z,8Z,11Z,14Z,17Z)/20:4(8Z,11Z,14Z,17Z)); TG(20:4(8Z,11Z,14Z,17Z)/20:5(5Z,8Z,11Z,14Z,17Z)/20:5(5Z,8Z,11Z,14Z,17Z)); TG(20:4(8Z,11Z,14Z,17Z)/20:5(5Z,8Z,11Z,14Z,17Z)/22:5(7Z,10Z,13Z,16Z,19Z)); TG(20:4(8Z,11Z,14Z,17Z)/20:5(5Z,8Z,11Z,14Z,17Z)/22:6(4Z,7Z,10Z,13Z,16Z,19Z)); TG(20:4(8Z,11Z,14Z,17Z)/20:5(5Z,8Z,11Z,14Z,17Z)/O-18:0); TG(20:4(8Z,11Z,14Z,17Z)/22:5(7Z,10Z,13Z,16Z,19Z)/20:4(8Z,11Z,14Z,17Z)); TG(20:4(8Z,11Z,14Z,17Z)/22:5(7Z,10Z,13Z,16Z,19Z)/20:5(5Z,8Z,11Z,14Z,17Z)); TG(20:4(8Z,11Z,14Z,17Z)/22:5(7Z,10Z,13Z,16Z,19Z)/22:5(7Z,10Z,13Z,16Z,19Z)); TG(20:4(8Z,11Z,14Z,17Z)/22:5(7Z,10Z,13Z,16Z,19Z)/22:6(4Z,7Z,10Z,13Z,16Z,19Z)); TG(20:4(8Z,11Z,14Z,17Z)/22:5(7Z,10Z,13Z,16Z,19Z)/O-18:0); TG(20:4(8Z,11Z,14Z,17Z)/22:6(4Z,7Z,10Z,13Z,16Z,19Z)/20:4(8Z,11Z,14Z,17Z)); TG(20:4(8Z,11Z,14Z,17Z)/22:6(4Z,7Z,10Z,13Z,16Z,19Z)/20:5(5Z,8Z,11Z,14Z,17Z)); TG(20:4(8Z,11Z,14Z,17Z)/22:6(4Z,7Z,10Z,13Z,16Z,19Z)/22:5(7Z,10Z,13Z,16Z,19Z)); TG(20:4(8Z,11Z,14Z,17Z)/22:6(4Z,7Z,10Z,13Z,16Z,19Z)/22:6(4Z,7Z,10Z,13Z,16Z,19Z)); TG(20:4(8Z,11Z,14Z,17Z)/22:6(4Z,7Z,10Z,13Z,16Z,19Z)/O-18:0); TG(20:4(8Z,11Z,14Z,17Z)/O-18:0/20:4(8Z,11Z,14Z,17Z)); TG(20:4(8Z,11Z,14Z,17Z)/O-18:0/20:5(5Z,8Z,11Z,14Z,17Z)); TG(20:4(8Z,11Z,14Z,17Z)/O-18:0/22:5(7Z,10Z,13Z,16Z,19Z)); TG(20:4(8Z,11Z,14Z,17Z)/O-18:0/22:6(4Z,7Z,10Z,13Z,16Z,19Z)); TG(20:5(5Z,8Z,11Z,14Z,17Z)/14:0/20:5(5Z,8Z,11Z,14Z,17Z)); TG(20:5(5Z,8Z,11Z,14Z,17Z)/14:0/22:5(7Z,10Z,13Z,16Z,19Z)); TG(20:5(5Z,8Z,11Z,14Z,17Z)/14:0/22:6(4Z,7Z,10Z,13Z,16Z,19Z)); TG(20:5(5Z,8Z,11Z,14Z,17Z)/14:0/O-18:0); TG(20:5(5Z,8Z,11Z,14Z,17Z)/15:0/20:5(5Z,8Z,11Z,14Z,17Z)); TG(20:5(5Z,8Z,11Z,14Z,17Z)/15:0/22:5(7Z,10Z,13Z,16Z,19Z)); TG(20:5(5Z,8Z,11Z,14Z,17Z)/15:0/22:6(4Z,7Z,10Z,13Z,16Z,19Z)); TG(20:5(5Z,8Z,11Z,14Z,17Z)/15:0/O-18:0); TG(20:5(5Z,8Z,11Z,14Z,17Z)/16:0/20:5(5Z,8Z,11Z,14Z,17Z)); TG(20:5(5Z,8Z,11Z,14Z,17Z)/16:0/22:5(7Z,10Z,13Z,16Z,19Z)); TG(20:5(5Z,8Z,11Z,14Z,17Z)/16:0/22:6(4Z,7Z,10Z,13Z,16Z,19Z)); TG(20:5(5Z,8Z,11Z,14Z,17Z)/16:0/O-18:0); TG(20:5(5Z,8Z,11Z,14Z,17Z)/18:0/20:5(5Z,8Z,11Z,14Z,17Z)); TG(20:5(5Z,8Z,11Z,14Z,17Z)/18:0/22:5(7Z,10Z,13Z,16Z,19Z)); TG(20:5(5Z,8Z,11Z,14Z,17Z)/18:0/22:6(4Z,7Z,10Z,13Z,16Z,19Z)); TG(20:5(5Z,8Z,11Z,14Z,17Z)/18:0/O-18:0); TG(20:5(5Z,8Z,11Z,14Z,17Z)/20:0/20:5(5Z,8Z,11Z,14Z,17Z)); TG(20:5(5Z,8Z,11Z,14Z,17Z)/20:0/22:5(7Z,10Z,13Z,16Z,19Z)); TG(20:5(5Z,8Z,11Z,14Z,17Z)/20:0/22:6(4Z,7Z,10Z,13Z,16Z,19Z)); TG(20:5(5Z,8Z,11Z,14Z,17Z)/20:0/O-18:0); TG(20:5(5Z,8Z,11Z,14Z,17Z)/22:0/20:5(5Z,8Z,11Z,14Z,17Z)); TG(20:5(5Z,8Z,11Z,14Z,17Z)/22:0/22:5(7Z,10Z,13Z,16Z,19Z)); TG(20:5(5Z,8Z,11Z,14Z,17Z)/22:0/22:6(4Z,7Z,10Z,13Z,16Z,19Z)); TG(20:5(5Z,8Z,11Z,14Z,17Z)/22:0/O-18:0); TG(20:5(5Z,8Z,11Z,14Z,17Z)/24:0/20:5(5Z,8Z,11Z,14Z,17Z)); TG(20:5(5Z,8Z,11Z,14Z,17Z)/24:0/22:5(7Z,10Z,13Z,16Z,19Z)); TG(20:5(5Z,8Z,11Z,14Z,17Z)/24:0/22:6(4Z,7Z,10Z,13Z,16Z,19Z)); TG(20:5(5Z,8Z,11Z,14Z,17Z)/24:0/O-18:0); TG(20:5(5Z,8Z,11Z,14Z,17Z)/14:1(9Z)/20:5(5Z,8Z,11Z,14Z,17Z)); TG(20:5(5Z,8Z,11Z,14Z,17Z)/14:1(9Z)/22:5(7Z,10Z,13Z,16Z,19Z)); TG(20:5(5Z,8Z,11Z,14Z,17Z)/14:1(9Z)/22:6(4Z,7Z,10Z,13Z,16Z,19Z)); TG(20:5(5Z,8Z,11Z,14Z,17Z)/14:1(9Z)/O-18:0); TG(20:5(5Z,8Z,11Z,14Z,17Z)/16:1(9Z)/20:5(5Z,8Z,11Z,14Z,17Z)); TG(20:5(5Z,8Z,11Z,14Z,17Z)/16:1(9Z)/22:5(7Z,10Z,13Z,16Z,19Z)); TG(20:5(5Z,8Z,11Z,14Z,17Z)/16:1(9Z)/22:6(4Z,7Z,10Z,13Z,16Z,19Z)); TG(20:5(5Z,8Z,11Z,14Z,17Z)/16:1(9Z)/O-18:0); TG(20:5(5Z,8Z,11Z,14Z,17Z)/18:1(11Z)/20:5(5Z,8Z,11Z,14Z,17Z)); TG(20:5(5Z,8Z,11Z,14Z,17Z)/18:1(11Z)/22:5(7Z,10Z,13Z,16Z,19Z)); TG(20:5(5Z,8Z,11Z,14Z,17Z)/18:1(11Z)/22:6(4Z,7Z,10Z,13Z,16Z,19Z)); TG(20:5(5Z,8Z,11Z,14Z,17Z)/18:1(11Z)/O-18:0); TG(20:5(5Z,8Z,11Z,14Z,17Z)/18:1(9Z)/O-18:0); TG(20:5(5Z,8Z,11Z,14Z,17Z)/20:1(11Z)/20:5(5Z,8Z,11Z,14Z,17Z)); TG(20:5(5Z,8Z,11Z,14Z,17Z)/20:1(11Z)/22:5(7Z,10Z,13Z,16Z,19Z)); TG(20:5(5Z,8Z,11Z,14Z,17Z)/20:1(11Z)/22:6(4Z,7Z,10Z,13Z,16Z,19Z)); TG(20:5(5Z,8Z,11Z,14Z,17Z)/20:1(11Z)/O-18:0); TG(20:5(5Z,8Z,11Z,14Z,17Z)/20:3(5Z,8Z,11Z)/20:5(5Z,8Z,11Z,14Z,17Z)); TG(20:5(5Z,8Z,11Z,14Z,17Z)/20:3(5Z,8Z,11Z)/22:5(7Z,10Z,13Z,16Z,19Z)); TG(20:5(5Z,8Z,11Z,14Z,17Z)/20:3(5Z,8Z,11Z)/22:6(4Z,7Z,10Z,13Z,16Z,19Z)); TG(20:5(5Z,8Z,11Z,14Z,17Z)/20:3(5Z,8Z,11Z)/O-18:0); TG(20:5(5Z,8Z,11Z,14Z,17Z)/22:1(13Z)/20:5(5Z,8Z,11Z,14Z,17Z)); TG(20:5(5Z,8Z,11Z,14Z,17Z)/22:1(13Z)/22:5(7Z,10Z,13Z,16Z,19Z)); TG(20:5(5Z,8Z,11Z,14Z,17Z)/22:1(13Z)/22:6(4Z,7Z,10Z,13Z,16Z,19Z)); TG(20:5(5Z,8Z,11Z,14Z,17Z)/22:1(13Z)/O-18:0); TG(20:5(5Z,8Z,11Z,14Z,17Z)/24:1(15Z)/20:5(5Z,8Z,11Z,14Z,17Z)); TG(20:5(5Z,8Z,11Z,14Z,17Z)/24:1(15Z)/22:5(7Z,10Z,13Z,16Z,19Z)); TG(20:5(5Z,8Z,11Z,14Z,17Z)/24:1(15Z)/22:6(4Z,7Z,10Z,13Z,16Z,19Z)); TG(20:5(5Z,8Z,11Z,14Z,17Z)/24:1(15Z)/O-18:0); TG(20:5(5Z,8Z,11Z,14Z,17Z)/18:2(9Z,12Z)/O-18:0); TG(20:5(5Z,8Z,11Z,14Z,17Z)/18:3(6Z,9Z,12Z)/20:5(5Z,8Z,11Z,14Z,17Z)); TG(20:5(5Z,8Z,11Z,14Z,17Z)/18:3(6Z,9Z,12Z)/22:5(7Z,10Z,13Z,16Z,19Z)); TG(20:5(5Z,8Z,11Z,14Z,17Z)/18:3(6Z,9Z,12Z)/22:6(4Z,7Z,10Z,13Z,16Z,19Z)); TG(20:5(5Z,8Z,11Z,14Z,17Z)/18:3(6Z,9Z,12Z)/O-18:0); TG(20:5(5Z,8Z,11Z,14Z,17Z)/20:2n6/20:5(5Z,8Z,11Z,14Z,17Z)); TG(20:5(5Z,8Z,11Z,14Z,17Z)/20:2n6/22:5(7Z,10Z,13Z,16Z,19Z)); TG(20:5(5Z,8Z,11Z,14Z,17Z)/20:2n6/22:6(4Z,7Z,10Z,13Z,16Z,19Z)); TG(20:5(5Z,8Z,11Z,14Z,17Z)/20:2n6/O-18:0); TG(20:5(5Z,8Z,11Z,14Z,17Z)/20:3n6/20:5(5Z,8Z,11Z,14Z,17Z)); TG(20:5(5Z,8Z,11Z,14Z,17Z)/20:3n6/22:5(7Z,10Z,13Z,16Z,19Z)); TG(20:5(5Z,8Z,11Z,14Z,17Z)/20:3n6/22:6(4Z,7Z,10Z,13Z,16Z,19Z)); TG(20:5(5Z,8Z,11Z,14Z,17Z)/20:3n6/O-18:0); TG(20:5(5Z,8Z,11Z,14Z,17Z)/20:4(5Z,8Z,11Z,14Z)/20:5(5Z,8Z,11Z,14Z,17Z)); TG(20:5(5Z,8Z,11Z,14Z,17Z)/20:4(5Z,8Z,11Z,14Z)/22:5(7Z,10Z,13Z,16Z,19Z)); TG(20:5(5Z,8Z,11Z,14Z,17Z)/20:4(5Z,8Z,11Z,14Z)/22:6(4Z,7Z,10Z,13Z,16Z,19Z)); TG(20:5(5Z,8Z,11Z,14Z,17Z)/20:4(5Z,8Z,11Z,14Z)/O-18:0); TG(20:5(5Z,8Z,11Z,14Z,17Z)/22:2(13Z,16Z)/20:5(5Z,8Z,11Z,14Z,17Z)); TG(20:5(5Z,8Z,11Z,14Z,17Z)/22:2(13Z,16Z)/22:5(7Z,10Z,13Z,16Z,19Z)); TG(20:5(5Z,8Z,11Z,14Z,17Z)/22:2(13Z,16Z)/22:6(4Z,7Z,10Z,13Z,16Z,19Z)); TG(20:5(5Z,8Z,11Z,14Z,17Z)/22:2(13Z,16Z)/O-18:0); TG(20:5(5Z,8Z,11Z,14Z,17Z)/22:4(7Z,10Z,13Z,16Z)/20:5(5Z,8Z,11Z,14Z,17Z)); TG(20:5(5Z,8Z,11Z,14Z,17Z)/22:4(7Z,10Z,13Z,16Z)/22:5(7Z,10Z,13Z,16Z,19Z)); TG(20:5(5Z,8Z,11Z,14Z,17Z)/22:4(7Z,10Z,13Z,16Z)/22:6(4Z,7Z,10Z,13Z,16Z,19Z)); TG(20:5(5Z,8Z,11Z,14Z,17Z)/22:4(7Z,10Z,13Z,16Z)/O-18:0); TG(20:5(5Z,8Z,11Z,14Z,17Z)/22:5(4Z,7Z,10Z,13Z,16Z)/20:5(5Z,8Z,11Z,14Z,17Z)); TG(20:5(5Z,8Z,11Z,14Z,17Z)/22:5(4Z,7Z,10Z,13Z,16Z)/22:5(7Z,10Z,13Z,16Z,19Z)); TG(20:5(5Z,8Z,11Z,14Z,17Z)/22:5(4Z,7Z,10Z,13Z,16Z)/22:6(4Z,7Z,10Z,13Z,16Z,19Z)); TG(20:5(5Z,8Z,11Z,14Z,17Z)/22:5(4Z,7Z,10Z,13Z,16Z)/O-18:0); TG(20:5(5Z,8Z,11Z,14Z,17Z)/18:3(9Z,12Z,15Z)/O-18:0); TG(20:5(5Z,8Z,11Z,14Z,17Z)/18:4(6Z,9Z,12Z,15Z)/20:5(5Z,8Z,11Z,14Z,17Z)); TG(20:5(5Z,8Z,11Z,14Z,17Z)/18:4(6Z,9Z,12Z,15Z)/22:5(7Z,10Z,13Z,16Z,19Z)); TG(20:5(5Z,8Z,11Z,14Z,17Z)/18:4(6Z,9Z,12Z,15Z)/22:6(4Z,7Z,10Z,13Z,16Z,19Z)); TG(20:5(5Z,8Z,11Z,14Z,17Z)/18:4(6Z,9Z,12Z,15Z)/O-18:0); TG(20:5(5Z,8Z,11Z,14Z,17Z)/20:4(8Z,11Z,14Z,17Z)/20:5(5Z,8Z,11Z,14Z,17Z)); TG(20:5(5Z,8Z,11Z,14Z,17Z)/20:4(8Z,11Z,14Z,17Z)/22:5(7Z,10Z,13Z,16Z,19Z)); TG(20:5(5Z,8Z,11Z,14Z,17Z)/20:4(8Z,11Z,14Z,17Z)/22:6(4Z,7Z,10Z,13Z,16Z,19Z)); TG(20:5(5Z,8Z,11Z,14Z,17Z)/20:4(8Z,11Z,14Z,17Z)/O-18:0); TG(20:5(5Z,8Z,11Z,14Z,17Z)/20:5(5Z,8Z,11Z,14Z,17Z)/20:5(5Z,8Z,11Z,14Z,17Z)); TG(20:5(5Z,8Z,11Z,14Z,17Z)/20:5(5Z,8Z,11Z,14Z,17Z)/22:5(7Z,10Z,13Z,16Z,19Z)); TG(20:5(5Z,8Z,11Z,14Z,17Z)/20:5(5Z,8Z,11Z,14Z,17Z)/22:6(4Z,7Z,10Z,13Z,16Z,19Z))